AGORA2 Enterococcus faecalis B2670: Pyrimidine catabolism
Organism: Enterococcus faecalis B2670
16 reactions and 12 genes.

1. Cytosine Deaminase (CSND), EC 3.5.4.1
   cytosine + H2O + H+ -> Ammonium + uracil  (cytosol)
   Genes: SOG_RS07895 or SOG_RS19405 or SOG_RS19350 or SOG_RS07900
   Rhea 20608; KEGG R00974; MetaNetX MNXR96927

2. Pyrimidine-Nucleoside Phosphorylase (Uracil) (PYNP2r), EC 2.4.2.2, 2.4.2.3
   phosphate + Uridine <-> alpha-D-Ribose 1-phosphate + uracil  (cytosol)
   Genes: SOG_RS04830
   Rhea 24391; KEGG R01876; MetaNetX MNXR103377

3. pyrimidine nucleoside phosphorylase cytosine (PYNP1r), EC 2.4.2.2
   cytosine + alpha-D-Ribose 1-phosphate <-> Cytidine + phosphate  (cytosol)
   Genes: SOG_RS04830
   MetaNetX MNXR4547

4. Cytidine Deaminase (CYTD), EC 3.5.4.5
   Cytidine + H2O + H+ -> Ammonium + Uridine  (cytosol)
   Genes: SOG_RS04840
   Rhea 16072; KEGG R01878; MetaNetX MNXR97039

5. DCMP Deaminase (DCMPDA), EC 3.5.4.12
   dCMP + H2O + H+ <-> dUMP + Ammonium  (cytosol)
   Genes: SOG_RS14295
   Rhea 22927; KEGG R01663; MetaNetX MNXR97185

6. 5-Nucleotidase (dUMP) (NTD1), EC 3.1.3.5, 3.1.3.89
   dUMP + H2O -> Deoxyuridine + phosphate  (cytosol)
   Genes: SOG_RS04505
   Rhea 29358; KEGG R02102; MetaNetX MNXR102028

7. NAD dependent dihydoorotic acid dehydrogenase (DHORDnad)
   (S)-dihydroorotate + NAD+ -> H+ + NADH + Orotate  (cytosol)
   Genes: 1157387.3.1644_11.peg or 1157387.3.1645_10.peg

8. Dihydropyrimidinase (5, 6-Dihydrouracil) (DHPM1), EC 3.5.2.2
   5,6-dihydrouracil + H2O -> N-carbamoyl-beta-alaninate + H+  (cytosol)
   Genes: SOG_RS14750
   Rhea 16124; KEGG R02269; MetaNetX MNXR97432

9. Dihydropyrimidinase (Dihydrothymine) (DHPM2), EC 3.5.2.2
   5,6-dihydrothymine + H2O -> 3-Ureidoisobutyrate + H+  (cytosol)
   Genes: SOG_RS14750
   MetaNetX MNXR97433

10. DUTP Diphosphatase (DUTPDP), EC 3.6.1.-, 3.6.1.23, 3.6.1.9
   dUTP + H2O -> dUMP + H+ + Diphosphate  (cytosol)
   Genes: SOG_RS04400
   Rhea 10251; KEGG R02100; MetaNetX MNXR97822

11. 5-Methylcytosine aminohydrolase (MCSNAH1r), EC 3.5.4.1
   5-Methylcytosine + H2O + H+ -> Ammonium + Thymine  (cytosol)
   Genes: SOG_RS19350 or SOG_RS07895 or SOG_RS19405 or SOG_RS07900
   MetaNetX MNXR83288

12. 5-Nucleotidase (UMP) (NTD2), EC 3.1.3.5
   H2O + UMP -> phosphate + Uridine  (cytosol)
   Genes: SOG_RS04505
   Rhea 29362; KEGG R00963; MetaNetX MNXR102032

13. 5-Nucleotidase (dCMP) (NTD3), EC 3.1.3.5, 3.1.3.89
   dCMP + H2O -> Deoxycytidine + phosphate  (cytosol)
   Genes: SOG_RS04505
   Rhea 29366; KEGG R01664; MetaNetX MNXR102033

14. Deoxycytidine Deaminase (DCYTD), EC 3.5.4.5
   Deoxycytidine + H2O + H+ -> Deoxyuridine + Ammonium  (cytosol)
   Genes: SOG_RS04840
   Rhea 13436; KEGG R02485; MetaNetX MNXR97207

15. 5-Nucleotidase (CMP) (NTD4), EC 3.1.3.5, 3.1.3.91
   CMP + H2O -> Cytidine + phosphate  (cytosol)
   Genes: SOG_RS04505
   Rhea 29370; KEGG R00511; MetaNetX MNXR102034

16. 5-Nucleotidase (dTMP) (NTD5), EC 3.1.3.35, 3.1.3.5, 3.1.3.89
   dTMP + H2O -> phosphate + Thymidine  (cytosol)
   Genes: SOG_RS04505
   Rhea 11083; KEGG R01569; MetaNetX MNXR102035